Terpenoid biosynthesis in an organism or community that the file does not name
Subsystem of PSTv4_post_ensemble1 (gregmedlock/psy_recon), a genome-scale metabolic model of an organism or community that the file does not name. It holds 5 reactions and 5 genes.

1. 1-deoxy-D-xylulose 5-phosphate reductoisomerase, EC 1.1.1.267
   2-C-methyl-D-erythritol4-phosphate + NADP ⇌ H+ + NADPH + 1-deoxy-D-xylulose5-phosphate  (cytosol)
   Genes: PSPTO_1540

2. 4-hydroxy-3-methylbut-2-en-1-yl diphosphate synthase, EC 1.17.7.1
   2-C-methyl-D-erythritol2-4-cyclodiphosphate + NADH + H+ → 1-Hydroxy-2-methyl-2-butenyl 4-diphosphate + NAD + H2O  (cytosol)
   Genes: PSPTO_1434

3. 4-hydroxy-3-methylbut-2-enyl diphosphate reductase, EC 1.17.1.2
   NADH + H+ + 1-Hydroxy-2-methyl-2-butenyl 4-diphosphate → DMAPP + NAD + H2O  (cytosol)
   Genes: PSPTO_0809

4. dimethylallyltranstransferase, EC 2.5.1.29
   DMAPP + Isopentenyldiphosphate ⇌ Geranyldiphosphate + PPi  (cytosol)
   Genes: PSPTO_0699

5. Octaprenyl pyrophosphate synthase, EC 2.5.1.90
   5 Isopentenyldiphosphate + Farnesyldiphosphate → Farnesylfarnesylgeraniol + 5 PPi  (cytosol)
   Genes: PSPTO_0796